Phosphatidylethanolamine Biosynthesis PE(22:6(4Z,7Z,10Z,13Z,16Z,19Z)/22:5(7Z,10Z,13Z,16Z,19Z)) (SMP0150885, PW152554)

Organism: Bos taurus
Category: Metabolite Pathway / Metabolic
Propagated by homology from SMP0015834

Summary:
Phosphatidylethanolamines (PE) are a class of phospholipids that incorporate a phosphoric acid headgroup into a diacylglycerol backbone. They are the second most abundant phospholipid in eukaryotic cell membranes, and contrary to phosphatidylcholine, it is concentrated with phosphatidylserine in the cell membrane's inner leaflet. In Homo sapiens, there exist two phosphatidylethanolamine biosynthesis pathways. In the visualization, all enzymes that are dark green in colour are membrane-localized. The first pathway synthesizes phosphatidylethanolamine from ethanolamine via the Kennedy pathway. First, the cytosol-localized enzyme choline/ethanolamine kinase catalyzes the conversion of choline into phosphocholine. Second, choline-phosphate cytidylyltransferase, localized to the endoplasmic reticulum membrane, catalyzes the conversion of phosphocholine to CDP-choline. Last, choline/ethanolaminephosphotransferase catalyzes phosphatidylcholine biosynthesis from CDP-choline. It requires either magnesium or manganese ions as cofactors. Phosphatidylethanolamine is also synthesized from phosphatidylserine at the mitochondrial inner membrane by phosphatidylserine decarboxylase. Phosphatidylserine, itself, is synthesized using a base-exchange reaction with phosphatidylcholine. This reaction is catalyzed by phosphatidylserine synthase which is located in the endoplasmic reticulum membrane.

Reactions among these elements:
1. Ethanolamine + Adenosine triphosphate => O-Phosphoethanolamine + Adenosine diphosphate + Hydrogen Ion; catalysed by Choline/ethanolamine kinase
2. Cytidine triphosphate + O-Phosphoethanolamine => Pyrophosphate + CDP-ethanolamine; catalysed by Ethanolamine-phosphate cytidylyltransferase (PCYT2)
3. CDP-ethanolamine + DG(22:6(4Z,7Z,10Z,13Z,16Z,19Z)/22:5(7Z,10Z,13Z,16Z,19Z)/0:0) => Cytidine monophosphate + PE(22:6(4Z,7Z,10Z,13Z,16Z,19Z)/22:5(7Z,10Z,13Z,16Z,19Z)); catalysed by Choline/ethanolaminephosphotransferase
4. PC(22:6(4Z,7Z,10Z,13Z,16Z,19Z)/22:5(7Z,10Z,13Z,16Z,19Z)) + L-Serine => Choline + PS(22:6(4Z,7Z,10Z,13Z,16Z,19Z)/22:5(7Z,10Z,13Z,16Z,19Z)); catalysed by Phosphatidylserine synthase
5. PS(22:6(4Z,7Z,10Z,13Z,16Z,19Z)/22:5(7Z,10Z,13Z,16Z,19Z)) => PE(22:6(4Z,7Z,10Z,13Z,16Z,19Z)/22:5(7Z,10Z,13Z,16Z,19Z)) + Carbon dioxide; catalysed by Phosphatidylserine decarboxylase

Proteins:
Ethanolamine-phosphate cytidylyltransferase (PCYT2, Q5EA75)

Metabolites:
Adenosine diphosphate; Adenosine triphosphate; Carbon dioxide; CDP-ethanolamine; Choline; Cytidine monophosphate; Cytidine triphosphate; DG(22:6(4Z,7Z,10Z,13Z,16Z,19Z)/22:5(7Z,10Z,13Z,16Z,19Z)/0:0); Ethanolamine; Hydrogen Ion; L-Serine; O-Phosphoethanolamine; PC(22:6(4Z,7Z,10Z,13Z,16Z,19Z)/22:5(7Z,10Z,13Z,16Z,19Z)); PE(22:6(4Z,7Z,10Z,13Z,16Z,19Z)/22:5(7Z,10Z,13Z,16Z,19Z)); Phosphatidylcholine; PS(22:6(4Z,7Z,10Z,13Z,16Z,19Z)/22:5(7Z,10Z,13Z,16Z,19Z)); Pyrophosphate

References:
PMID 19393038, PMID 16305752, PMID 6859873